Non-homologous end-joining - Roseateles sp. MS654
KEGG pathway roj03450
Organism: Roseateles sp. MS654 (Prokaryotes > Bacteria > Betaproteobacteria > Roseateles)
Projected from a reference pathway through KEGG orthologs, so not all of it need apply to this organism.
Only part of this genome's gene assignments is listed here.
Class: Genetic Information Processing > Replication and repair

[Genes]
  ligD (ACO228_04390): bifunctional non-homologous end joining protein LigD [K01971; EC 6.5.1.1]
